MetaCyc:L-glutamine degradation I in an organism or community that the file does not name
Subsystem of Model Exported from COBRA Toolbox (emilpaulitz/PCM), a genome-scale metabolic model of an organism or community that the file does not name. It holds 4 reactions and 4 genes.

reaction | equation | compartment | EC | gene rule | PMID
R00256_EXP_1: L-glutamine amidohydrolase | H2O, water + Glutamine + 2.94863 prot_G00532 => Glutamate + Ammonia | chloroplast | 1.4.7.1, 2.6.1.85, 6.3.4.2, 6.3.5.5 | ATTanz_1_2G28430 | -
R00256_EXP_2: L-glutamine amidohydrolase | H2O, water + Glutamine + 5.082 prot_G00490 => Glutamate + Ammonia | chloroplast | 1.4.7.1, 2.6.1.85, 6.3.4.2, 6.3.5.5 | ATTanz_1_2G40430 | -
R00256_EXP_3: L-glutamine amidohydrolase | H2O, water + Glutamine + 5.05549 prot_G01377 => Glutamate + Ammonia | chloroplast | 1.4.7.1, 2.6.1.85, 6.3.4.2, 6.3.5.5 | ATTanz_1_5G13010 | -
R00256_EXP_4: L-glutamine amidohydrolase | H2O, water + Glutamine + 6.92431 prot_G01262 => Glutamate + Ammonia | chloroplast | 1.4.7.1, 2.6.1.85, 6.3.4.2, 6.3.5.5 | ATTanz_1_5G53180 | -